Phosphatidylethanolamine Biosynthesis PE(20:3(8Z,11Z,14Z)-O(5,6)/16:0) (SMP0127405, PW129024)

Organism: Homo sapiens
Category: Metabolic

Description:
Phosphatidylethanolamines (PE) are a class of phospholipids that incorporate a phosphoric acid headgroup into a diacylglycerol backbone. They are the second most abundant phospholipid in eukaryotic cell membranes, and contrary to phosphatidylcholine, it is concentrated with phosphatidylserine in the cell membrane's inner leaflet. In Homo sapiens, there exist two phosphatidylethanolamine biosynthesis pathways. In the visualization, all enzymes that are dark green in colour are membrane-localized. The first pathway synthesizes phosphatidylethanolamine from ethanolamine via the Kennedy pathway. First, the cytosol-localized enzyme choline/ethanolamine kinase catalyzes the conversion of choline into phosphocholine. Second, choline-phosphate cytidylyltransferase, localized to the endoplasmic reticulum membrane, catalyzes the conversion of phosphocholine to CDP-choline. Last, choline/ethanolaminephosphotransferase catalyzes phosphatidylcholine biosynthesis from CDP-choline. It requires either magnesium or manganese ions as cofactors. Phosphatidylethanolamine is also synthesized from phosphatidylserine at the mitochondrial inner membrane by phosphatidylserine decarboxylase. Phosphatidylserine, itself, is synthesized using a base-exchange reaction with phosphatidylcholine. This reaction is catalyzed by phosphatidylserine synthase which is located in the endoplasmic reticulum membrane.

Reactions among these elements:
1. Ethanolamine + Adenosine triphosphate => O-Phosphoethanolamine + Adenosine diphosphate + Hydrogen Ion; catalyst: Choline/ethanolamine kinase (CHKA)
2. Cytidine triphosphate + O-Phosphoethanolamine => Pyrophosphate + CDP-ethanolamine; catalyst: Ethanolamine-phosphate cytidylyltransferase (PCYT2)

Proteins:
Choline/ethanolamine kinase (CHKB, Q9Y259); Ethanolamine-phosphate cytidylyltransferase (PCYT2, Q99447); PhosphatidylSerine SYnthase; Choline/EthanolaminePhosphoTransferase

Genes in the diagram:
CHKA, PTDSS1, PISD, CEPT1

Metabolites:
Adenosine diphosphate; Adenosine triphosphate; Carbon dioxide; CDP-ethanolamine; Choline; Cytidine monophosphate; Cytidine triphosphate; Ethanolamine; Hydrogen Ion; L-Serine; O-Phosphoethanolamine; Phosphatidylcholine; Pyrophosphate

References:
PMID 22791820, PMID 10893425, PMID 19915674, PMID 1618328, PMID 16554811, PMID 15489334, PMID 9083101, PMID 14702039